# Degradation of aromatic compounds - Pseudomonas allii To-1
KEGG pathway pdal01220
Organism: Pseudomonas allii To-1 (Prokaryotes > Bacteria > other Gammaproteobacteria > Pseudomonadales)
The steps and any description are KEGG's general ones. This genome's genes are matched to them by orthology.
Only part of this genome's gene assignments is listed here.
Class: Pathway map

## Catechol ortho-cleavage, catechol => 3-oxoadipate (module M00568, partly present)
1. Catechol => cis,cis-Muconate. Catechol + Oxygen <=> cis,cis-Muconate (R00817, EC 1.13.11.1). Catalysed by catechol 1,2-dioxygenase: catA (PALTO1_50120).
2. cis,cis-Muconate => (S)-5-Oxo-2,5-dihydrofuran-2-acetate. Reaction R06989.
3. (S)-5-Oxo-2,5-dihydrofuran-2-acetate => 2-Oxo-2,3-dihydrofuran-5-acetate. Reaction R06990.
4. 2-Oxo-2,3-dihydrofuran-5-acetate => 3-Oxoadipate. 2-Oxo-2,3-dihydrofuran-5-acetate + H2O <=> 3-Oxoadipate (R02991, EC 3.1.1.24). Catalysed by 3-oxoadipate enol-lactonase: pcaD (PALTO1_13390).

## Further reactions
4-Methylcatechol => 3-Methyl-cis,cis-hexadienedioate. 4-Methylcatechol + Oxygen <=> 3-Methyl-cis,cis-hexadienedioate (R05299, EC 1.13.11.1). Catalysed by catechol 1,2-dioxygenase: catA.
